One subsystem of BF_BR (itsamit/BovineGut), a genome-scale metabolic model of an organism or community that the file does not name: 6 reactions and 2 genes.
The model file names no subsystems; reactions are grouped by the subsystem or pathway that their identifiers have in BiGG, VMH, KEGG or MetaCyc, so a group may be only a fragment of its pathway.

- Hexanoyl-CoA + Acetyl-CoA <-> 3-Oxooctanoyl-CoA + CoA in the c0bf. Hexanoyl-CoA:acetyl-CoA C-acyltransferase (EC 2.3.1.16), encoded by fig|6666666.1032887.peg.3546 or fig|6666666.1032887.peg.4103.
- Octanoyl-CoA + Acetyl-CoA <-> 3-Oxodecanoyl-CoA + CoA in the c0bf. Octanoyl-CoA:acetyl-CoA C-acyltransferase (EC 2.3.1.16), encoded by fig|6666666.1032887.peg.3546 or fig|6666666.1032887.peg.4103.
- Acetyl-CoA + Myristoyl-CoA <-> 3-Oxopalmitoyl-CoA + CoA in the c0bf. myristoyl-CoA:acetylCoA C-myristoyltransferase (EC 2.3.1.155, 2.3.1.16), encoded by fig|6666666.1032887.peg.3546 or fig|6666666.1032887.peg.4103.
- Decanoyl-CoA + Acetyl-CoA <-> 3-Oxododecanoyl-CoA + CoA in the c0bf. Decanoyl-CoA:acetyl-CoA C-acyltransferase (EC 2.3.1.16), encoded by fig|6666666.1032887.peg.4103 or fig|6666666.1032887.peg.3546.
- Butyryl-CoA + Acetyl-CoA -> 3-Oxohexanoyl-CoA + CoA in the c0bf. butanoyl CoA acetyl CoA C butanoyltransferase (EC 2.3.1.16, 2.3.1.9), encoded by fig|6666666.1032887.peg.4103 or fig|6666666.1032887.peg.3546 or fig|6666666.1032887.peg.3546 or fig|6666666.1032887.peg.4103. Closed in the default model.
- Lauroyl-CoA + Acetyl-CoA <-> 3-Oxotetradecanoyl-CoA + CoA in the c0bf. Lauroyl-CoA:acetyl-CoA C-acyltransferase (EC 2.3.1.16), encoded by fig|6666666.1032887.peg.3546 or fig|6666666.1032887.peg.4103.

Genes: fig|6666666.1032887.peg.3546, fig|6666666.1032887.peg.4103

Subsystem: Fatty acid elongation